Genome-scale model of Yarrowia lipolytica W29 (yhong075-sketch/iyali26_gem): Nicotinate and nicotinamide metabolism
Organism: Yarrowia lipolytica
19 reactions and 16 genes.

reaction | equation | compartment | EC | gene rule | PMID
R566: NAD kinase | NAD + ATP + H+_p+1 -> NADP(+)_C21H28N7O17P3 + ADP | mitochondria | 2.7.1.23 | COBRAProtein501 or YALI1_E32908g or YALI1_E21312g | -
R571: NADH kinase | NADH + ATP -> NADPH + ADP | cytoplasm | 2.7.1.86 | COBRAProtein501 or YALI1_E32908g | -
R572: NADH kinase mitochondrial | NADH + ATP -> NADPH + ADP | mitochondria | 2.7.1.86 | COBRAProtein501 or YALI1_E32908g or YALI1_E21312g | -
R575: NAPRtase | 3 H+_p+1 + nicotinate + PRPP -> diphosphate + nicotinic acid D-ribonucleotide | mitochondria | 2.4.2.11, 6.3.4.21 | YALI1_B00214g | -
R582: nicotinate-nucleotide diphosphorylase (carboxylating) | 3 H+_p+1 + PRPP + quinolinate -> CO2 + diphosphate + nicotinic acid D-ribonucleotide | mitochondria | 2.4.2.19 | YALI1_E08382g | -
R565: NAD kinase | NAD + ATP + H+_p+1 -> NADP(+)_C21H28N7O17P3 + ADP | cytoplasm | 2.7.1.23 | COBRAProtein501 or YALI1_E32908g | -
R568: NAD synthase | H2O + L-glutamine + ATP + deamido-NAD(+) -> L-glutamate + AMP + NAD + diphosphate | cytoplasm | 6.3.5.1 | YALI1_A21156g | -
R574: NAPRtase | 5 H+_p+1 + PRPP + nicotinate -> diphosphate + nicotinate D-ribonucleotide | cytoplasm | 2.4.2.11, 6.3.4.21 | YALI1_B00214g | -
R580: nicotinate-nucleotide adenylyltransferase | ATP + nicotinate D-ribonucleotide -> diphosphate + deamido-NAD(+) | cytoplasm | 2.7.7.1, 2.7.7.18 | COBRAProtein538 or YALI1_A20611g | -
R1905: nucleotidase (nicotinate D-ribonucleotide) | H2O + nicotinate D-ribonucleotide -> phosphate + nicotinate D-ribonucleoside | cytoplasm | 3.1.3.5 | COBRAProtein871 or YALI1_C27229g | -
R1903: purine-nucleoside phosphorylase (nicotinate) | phosphate + nicotinate D-ribonucleoside <-> H+_p+1 + nicotinate + alpha-D-ribose 1-phosphate | cytoplasm | 2.4.2.1 | YALI1_F37714g | -
R581: nicotinate-nucleotide diphosphorylase (carboxylating) | 5 H+_p+1 + PRPP + quinolinate -> CO2 + diphosphate + nicotinate D-ribonucleotide | cytoplasm | 2.4.2.19 | YALI1_E08382g | -
R1904: nucleotidase (NMN) | H2O + NMN + H+_p+1 -> phosphate + nicotinamide ribose | cytoplasm | 3.1.3.5 | COBRAProtein871 or YALI1_C27229g | -
R675: purine-nucleoside phosphorylase | phosphate + nicotinamide ribose -> H+_p+1 + nicotinamide + alpha-D-ribose 1-phosphate | cytoplasm | 2.4.2.1, 2.4.2.28 | YALI1_F05220g and YALI1_F37714g and COBRAProtein56 | -
R576: nicotinamidase | H2O + nicotinamide -> ammonium + nicotinate | cytoplasm | 3.5.1.19, 3.5.1.4 | COBRAProtein536 | -
R577: nicotinamide N-methyltransferase | S-adenosyl-L-methionine + nicotinamide -> S-adenosyl-L-homocysteine + 1-methylnicotinamide | cytoplasm | 2.1.1.1, 2.1.1.- | COBRAProtein537 | -
R713: ribosylnicotinamide kinase | ATP + nicotinamide ribose -> H+_p+1 + ADP + NMN | cytoplasm | 2.7.1.22 | YALI1_B19348g | -
R578: nicotinamide-nucleotide adenylyltransferase | ATP + NMN -> NAD + diphosphate | cytoplasm | 2.7.7.18, 2.7.7.1 | COBRAProtein538 or YALI1_A20611g | -
R1906: nicotinate riboside kinase | ATP + nicotinate D-ribonucleoside -> H+_p+1 + ADP + nicotinate D-ribonucleotide | cytoplasm | 2.7.1.22 | YALI1_B19348g | -